A KEGG organism pathway
Organism: Pseudomonas aeruginosa B136-33 (Prokaryotes > Bacteria > other Gammaproteobacteria > Pseudomonas)
Projected from a reference pathway through KEGG orthologs, so not all of it need apply to this organism.

Reactions
* di-trans,poly-cis-Undecaprenyl diphosphate => di-trans,poly-cis-Undecaprenyl phosphate. di-trans,poly-cis-Undecaprenyl diphosphate + H2O <=> di-trans,poly-cis-Undecaprenyl phosphate + Orthophosphate (R05627, EC 3.6.1.27). Catalysed by undecaprenyl-diphosphatase: G655_15315.
* UDP-N-acetyl-alpha-D-glucosamine => UDP-2-acetamido-4-dehydro-2,6-dideoxyglucose. UDP-N-acetyl-alpha-D-glucosamine <=> UDP-2-acetamido-4-dehydro-2,6-dideoxyglucose + H2O (R10266, EC 4.2.1.135). Catalysed by UDP-N-acetylglucosamine 4,6-dehydratase: G655_09090.

This pathway is Teichoic acid biosynthesis - Pseudomonas aeruginosa B136-33.
KEGG pathway psg00552
Class: Metabolism > Glycan biosynthesis and metabolism
